One subsystem of 147 (SBRG/bigg_models), a genome-scale metabolic model of an organism or community that the file does not name: 15 reactions and 10 genes.

1. Murein polymerizing transglycosylase
   2 Undecaprenyl-diphospho-N-acetylmuramoyl-(N-acetylglucosamine)-L-ala-D-glu-meso-2,6-diaminopimeloyl-D-ala-D-ala [cytosol] -> two linked disacharide pentapeptide murein units (uncrosslinked, middle of chain) [periplasm] + 2 Undecaprenyl diphosphate [cytosol] + 2 H+ [cytosol]
   Genes: (ECSF_3217 and ECSF_0968) or (ECSF_0162 and ECSF_0968) or (ECSF_0968 and ECSF_2363)

2. Murein crosslinking transpeptidase 1A:(A2pm->D-ala) (periplasm)
   two linked disacharide pentapeptide murein units (uncrosslinked, middle of chain) -> D-Alanine + two disacharide linked murein units, pentapeptide crosslinked tetrapeptide (A2pm->D-ala) (middle of chain)  (periplasm)
   Genes: ECSF_0094 or ECSF_0574 or ECSF_0162 or ECSF_3217

3. Murein D,D-carboxypeptidase (murein5px4p) (periplasm), EC 3.4.16.4
   H2O + two disacharide linked murein units, pentapeptide crosslinked tetrapeptide (A2pm->D-ala) (middle of chain) -> D-Alanine + two disacharide linked murein units, tetrapeptide corsslinked tetrapeptide (A2pm->D-ala) (middle of chain)  (periplasm)
   Genes: ECSF_0571 or ECSF_3014 or ECSF_0764 or ECSF_1901

4. Murein L,D-carboxypeptidase (murein5px4p) (periplasm), EC 3.4.17.13
   two disacharide linked murein units, pentapeptide crosslinked tetrapeptide (A2pm->D-ala) (middle of chain) + H2O -> two disacharide linked murein units, tripeptide crosslinked tetrapeptide (A2pm->D-ala) (middle of chain) + D-Alanyl-D-alanine  (periplasm)

5. Murein crosslinking transpeptidase 1B:(A2pm->A2pm) (periplasm)
   two linked disacharide pentapeptide murein units (uncrosslinked, middle of chain) -> D-Alanyl-D-alanine + two disacharide linked murein units, pentapeptide corsslinked tripeptide (A2pm->A2pm) (middle of chain)  (periplasm)
   Genes: ECSF_0162 or ECSF_3217

6. Murein L,D-carboxypeptidase (murein5px3p) (periplasm), EC 3.4.17.13
   H2O + two disacharide linked murein units, pentapeptide corsslinked tripeptide (A2pm->A2pm) (middle of chain) -> D-Alanyl-D-alanine + two disacharide linked murein units, tripeptide crosslinked tripeptide (A2pm->A2pm) (middle of chain)  (periplasm)

7. Murein D,D-carboxypeptidase (murein5p5p) (periplasm), EC 3.4.16.4
   two linked disacharide pentapeptide murein units (uncrosslinked, middle of chain) + H2O -> D-Alanine + two linked disacharide pentapeptide and tetrapeptide murein units (uncrosslinked, middle of chain)  (periplasm)
   Genes: ECSF_0571 or ECSF_3014 or ECSF_0764 or ECSF_1901

8. Murein D,D-carboxypeptidase (murein5p4p) (periplasm), EC 3.4.16.4
   two linked disacharide pentapeptide and tetrapeptide murein units (uncrosslinked, middle of chain) + H2O -> D-Alanine + two linked disacharide tetrapeptide murein units (uncrosslinked, middle of chain)  (periplasm)
   Genes: ECSF_0571 or ECSF_3014 or ECSF_0764 or ECSF_1901

9. Murein L,D-carboxypeptidase (murein4p4p) (periplasm), EC 3.4.17.13
   two linked disacharide tetrapeptide murein units (uncrosslinked, middle of chain) + H2O -> two linked disacharide tetrapeptide and tripeptide murein units (uncrosslinked, middle of chain) + D-Alanine  (periplasm)

10. Murein L,D-carboxypeptidase (murein4p3p) (periplasm), EC 3.4.17.13
   two linked disacharide tetrapeptide and tripeptide murein units (uncrosslinked, middle of chain) + H2O -> two linked disacharide tripeptide murein units (uncrosslinked, middle of chain) + D-Alanine  (periplasm)

11. Murein L,D-carboxypeptidase (murein5p5p) (periplasm), EC 3.4.17.13
   two linked disacharide pentapeptide murein units (uncrosslinked, middle of chain) + H2O -> D-Alanyl-D-alanine + two linked disacharide pentapeptide and tripeptide murein units (uncrosslinked, middle of chain)  (periplasm)

12. Murein D,D-carboxypeptidase (murein5p3p) (periplasm), EC 3.4.16.4
   two linked disacharide pentapeptide and tripeptide murein units (uncrosslinked, middle of chain) + H2O -> D-Alanine + two linked disacharide tetrapeptide and tripeptide murein units (uncrosslinked, middle of chain)  (periplasm)
   Genes: ECSF_0571 or ECSF_3014 or ECSF_0764 or ECSF_1901

13. Murein polymerizing transglycosylase 2 (three linked units)
   two linked disacharide pentapeptide murein units (uncrosslinked, middle of chain) [periplasm] + Undecaprenyl-diphospho-N-acetylmuramoyl-(N-acetylglucosamine)-L-ala-D-glu-meso-2,6-diaminopimeloyl-D-ala-D-ala [cytosol] -> Undecaprenyl diphosphate [cytosol] + three linked disacharide pentapeptide murein units (uncrosslinked, middle of chain) [periplasm] + H+ [cytosol]
   Genes: (ECSF_3217 and ECSF_0968) or (ECSF_0162 and ECSF_0968) or (ECSF_0968 and ECSF_2363)

14. Murein crosslinking transpeptidase 1A:(A2pm->D-ala) (periplasm)
   three linked disacharide pentapeptide murein units (uncrosslinked, middle of chain) -> 2 D-Alanine + three disacharide linked murein units (pentapeptide crosslinked tetrapeptide (A2pm->D-ala) tetrapeptide corsslinked tetrapeptide (A2pm->D-ala)) (middle of chain)  (periplasm)
   Genes: ECSF_0094 or ECSF_0574 or ECSF_3217 or ECSF_0162

15. Murein D,D-carboxypeptidase (murein5px4px4p) (periplasm), EC 3.4.16.4
   three disacharide linked murein units (pentapeptide crosslinked tetrapeptide (A2pm->D-ala) tetrapeptide corsslinked tetrapeptide (A2pm->D-ala)) (middle of chain) + H2O -> three disacharide linked murein units (tetrapeptide crosslinked tetrapeptide (A2pm->D-ala) & tetrapeptide corsslinked tetrapeptide (A2pm->D-ala)) (middle of chain) + D-Alanine  (periplasm)
   Genes: ECSF_0571 or ECSF_3014 or ECSF_0764 or ECSF_1901

Genes: ECSF_0094, ECSF_0574, ECSF_0162, ECSF_3217, ECSF_0571, ECSF_3014, ECSF_0764, ECSF_1901, ECSF_0968, ECSF_2363

Subsystem: Murein Biosynthesis